One subsystem of Path2Models BMID000000141108, a genome-scale metabolic model of Aspergillus oryzae (strain ATCC 42149 / RIB 40): 9 reactions and 8 genes.
The model assigns no subsystems; reactions are grouped by the KEGG pathway of their KEGG reaction, so a group may be only a fragment of its pathway. Arrows are two-way because the pipeline did not curate directions.

- 2 H(+) + 3 H2O + 3 NADP(+) + hydrogen selenide <-> 5 H(+) + selenous acid + 3 NADPH in the intracellular. Hydrogen selenide:NADP+ oxidoreductase (EC 1.8.1.2, 1.8.1.9), encoded by AOR_1_468184.
- NH4(+) + 2-oxobutanoate + methylselenol <-> L-selenomethionine + H2O in the intracellular. Selenomethionine methanethiol-lyase (deaminating) (EC 4.4.1.1, 4.4.1.11), encoded by AOR_1_106034.
- diphosphate(3-) + AMP + Sem-tRNA(Met) <-> L-selenomethionine + ATP + tRNA(Met) in the intracellular. Selenomethionine:tRNAMet ligase (AMP-forming) (EC 6.1.1.10), encoded by AOR_1_1366144 or AOR_1_672194.
- 5 H(+) + L-selenomethionine + tetrahydropteroyltri-L-glutamate(4-) <-> 5 H(+) + selenohomocysteine + 5-methyltetrahydropteroyltri-L-glutamate(4-) in the intracellular. 5-methyltetrahydropteroyltri-L-glutamate:L-selenohomocysteine Se-methyltransferase (EC 2.1.1.13, 2.1.1.14), encoded by AOR_1_1466144.
- 2 H(+) + NH4(+) + pyruvate + selenohomocysteine <-> 2 H(+) + L-selenocystathionine + H2O in the intracellular. Selenocystathionine L-homocysteine-lyase (deaminating) (EC 4.4.1.8), encoded by AOR_1_544054.
- H(+) + O-phosphonato-L-homoserine(2-) + L-selenocysteine zwitterion <-> H(+) + L-selenocystathionine + phosphate in the intracellular. O-phosphorylhomoserine:selenocysteine Se-(3-amino-3-carboxypropyl)transferase (EC 2.5.1.-, 2.5.1.48), encoded by AOR_1_30084.
- H(+) + L-selenocystathionine + succinate(2-) <-> L-selenocysteine zwitterion + O-succinyl-L-homoserinate(1-) in the intracellular. O4-succinyl-L-homoserine:L-selenocysteine Se-(3-amino-3-carboxypropyl)transferase (EC 2.5.1.48), encoded by AOR_1_30084.
- 2 H(+) + selenic acid + ATP <-> 2 H(+) + diphosphate(3-) + adenosine 5'-phosphoselenate in the intracellular. ATP:selenate adenylyltransferase (EC 2.7.7.4), encoded by AOR_1_616084.
- 2 H2O + 2 NADP(+) + methylselenol <-> 2 H(+) + Methylselenic acid + 2 NADPH in the intracellular. methaneselenol:NADP+ oxidoreductase (EC 1.8.1.9), encoded by AOR_1_468184.

Genes: AOR_1_468184, AOR_1_1366144, AOR_1_672194, AOR_1_106034, AOR_1_30084, AOR_1_616084, AOR_1_544054, AOR_1_1466144

Subsystem: Selenocompound metabolism